# Benzoate degradation - Pseudoalteromonas sp. Bsw20308
KEGG pathway pbw00362
Organism: Pseudoalteromonas sp. Bsw20308 (Prokaryotes > Bacteria > other Gammaproteobacteria > Pseudoalteromonas)
Projected from a reference pathway through KEGG orthologs, so not all of it need apply to this organism.
Class: Metabolism > Xenobiotics biodegradation and metabolism

Reactions
Cyclohexane-1-carboxylate => trans-4-Hydroxycyclohexanecarboxylate. Cyclohexane-1-carboxylate + 2 Reduced ferredoxin + Oxygen + 2 H+ <=> trans-4-Hydroxycyclohexanecarboxylate + 2 Oxidized ferredoxin + H2O (R13327, EC 1.14.15.40). Catalysed by 3-phenylpropionate/trans-cinnamate dioxygenase ferredoxin reductase component: D172_009455; ferredoxin, 2Fe-2S: D172_015480, D172_009460.
2-Hydroxymuconate <=> gamma-Oxalocrotonate (R03966, EC 5.3.2.6). Catalysed by 4-oxalocrotonate tautomerase: D172_020950.
3-Oxoadipyl-CoA => Succinyl-CoA + Acetyl-CoA. Succinyl-CoA + Acetyl-CoA <=> CoA + 3-Oxoadipyl-CoA (R00829, EC 2.3.1.16). Catalysed by acetyl-CoA acyltransferase: fadA (D172_000130), D172_012920.
3-Hydroxypimeloyl-CoA => 3-Oxopimeloyl-CoA. 3-Hydroxypimeloyl-CoA + NAD+ <=> 3-Oxopimeloyl-CoA + NADH + H+ (R05305, EC 1.1.1.35). Catalysed by 3-hydroxyacyl-CoA dehydrogenase / enoyl-CoA hydratase / 3-hydroxybutyryl-CoA epimerase: fadJ (D172_012915); 3-hydroxyacyl-CoA dehydrogenase / enoyl-CoA hydratase / 3-hydroxybutyryl-CoA epimerase / enoyl-CoA isomerase: fadB (D172_000125).
3-Oxopimeloyl-CoA => Glutaryl-CoA. 3-Oxopimeloyl-CoA + CoA <=> Glutaryl-CoA + Acetyl-CoA (R05586, EC 2.3.1.16). Catalysed by acetyl-CoA acyltransferase: fadA, D172_012920.
Crotonoyl-CoA => (S)-3-Hydroxybutanoyl-CoA. (S)-3-Hydroxybutanoyl-CoA <=> Crotonoyl-CoA + H2O (R03026, EC 4.2.1.17). Catalysed by 3-hydroxyacyl-CoA dehydrogenase / enoyl-CoA hydratase / 3-hydroxybutyryl-CoA epimerase: fadJ; 3-hydroxyacyl-CoA dehydrogenase / enoyl-CoA hydratase / 3-hydroxybutyryl-CoA epimerase / enoyl-CoA isomerase: fadB.
Acetoacetyl-CoA => Acetyl-CoA. 2 Acetyl-CoA <=> CoA + Acetoacetyl-CoA (R00238, EC 2.3.1.16, 2.3.1.9). Catalysed by acetyl-CoA C-acetyltransferase: D172_009020; acetyl-CoA acyltransferase: fadA, D172_012920.
Glutaconyl-1-CoA => Crotonoyl-CoA. Glutaconyl-1-CoA <=> Crotonoyl-CoA + CO2 (R03028, EC 1.3.8.6, 7.2.4.5). Catalysed by carboxybiotin decarboxylase: D172_003605.
